filtered-Reactions.tbl (DriesClose/Validation-PaRMMoSaHN): reductive TCA cycle II
Organism: an organism or community that the file does not name
8 reactions and 3 genes.

- Citrate <-> Isocitrate in the cytosol. citrate hydroxymutase (EC 4.2.1.3, 4.2.1.4), encoded by MAHDIM_03775.
- Isocitrate <-> H2O + cis-Aconitate in the cytosol. isocitrate hydro-lyase (cis-aconitate-forming) (EC 4.2.1.3, 4.2.1.4), encoded by MAHDIM_03775.
- Citrate <-> H2O + cis-Aconitate in the cytosol. citrate hydro-lyase (cis-aconitate-forming) (EC 4.2.1.3, 4.2.1.4), encoded by MAHDIM_03775.
- D-threo-Isocitric acid <-> H2O + cis-Aconitate in the cytosol. isocitrate hydro-lyase (cis-aconitate-forming) (EC 4.2.1.3, 4.2.1.4), encoded by MAHDIM_03775.
- D-erythro-Isocitric acid <-> H2O + cis-Aconitate in the cytosol. isocitrate hydro-lyase (cis-aconitate-forming) (EC 4.2.1.3, 4.2.1.4), encoded by MAHDIM_03775.
- ATP + 2-Oxoglutarate + H2CO3 -> Phosphate + H+ + ADP + Oxalosuccinate in the cytosol. rxn11735 (EC 6.4.1.7), encoded by MAHDIM_03765 or MAHDIM_04640.
- Citrate <-> D-threo-Isocitric acid in the cytosol. citrate hydroxymutase (EC 4.2.1.3, 4.2.1.4), encoded by MAHDIM_03775.
- Citrate <-> D-erythro-Isocitric acid in the cytosol. citrate hydroxymutase (EC 4.2.1.3, 4.2.1.4), encoded by MAHDIM_03775.